# Cardiolipin Biosynthesis CL(12:0/16:0/24:0/i-24:0) (SMP0190747)

Organism: Homo sapiens
Category: Metabolite Pathway / Metabolic

## Description
Cardiolipin (CL) is an important component of the inner mitochondrial membrane where it constitutes about 20% of the total lipid composition. It is essential for the optimal function of numerous enzymes that are involved in mitochondrial energy metabolism (Wikipedia). Cardiolipin biosynthesis occurs mainly in the mitochondria, but there also exists an alternative synthesis route for CDP-diacylglycerol that takes place in the endoplasmic reticulum. This second route may supplement this pathway. All membrane-localized enzymes are coloured dark green in the image. First, dihydroxyacetone phosphate (or glycerone phosphate) from glycolysis is used by the cytosolic enzyme glycerol-3-phosphate dehydrogenase [NAD(+)] to synthesize sn-glycerol 3-phosphate. Second, the mitochondrial outer membrane enzyme glycerol-3-phosphate acyltransferase esterifies an acyl-group to the sn-1 position of sn-glycerol 3-phosphate to form 1-acyl-sn-glycerol 3-phosphate (lysophosphatidic acid or LPA). Third, the enzyme 1-acyl-sn-glycerol-3-phosphate acyltransferase converts LPA into phosphatidic acid (PA or 1,2-diacyl-sn-glycerol 3-phosphate) by esterifying an acyl-group to the sn-2 position of the glycerol backbone. PA is then transferred to the inner mitochondrial membrane to continue cardiolipin synthesis. Fourth, magnesium-dependent phosphatidate cytidylyltransferase catalyzes the conversion of PA into CDP-diacylglycerol. Fifth, CDP-diacylglycerol--glycerol-3-phosphate 3-phosphatidyltransferase synthesizes phosphatidylglycerophosphate (PGP). Sixth, phosphatidylglycerophosphatase and protein-tyrosine phosphatase dephosphorylates PGP to form phosphatidylglycerol (PG). Last, cardiolipin synthase catalyzes the synthesis of cardiolipin by transferring a phosphatidyl group from a second CDP-diacylglycerol to PG. It requires a divalent metal cation cofactor.

## References
PMID 16678169, PMID 21173190, PMID 22409430, PMID 16460752, PMID 24549054, PMID 7772607, PMID 14702039, PMID 17974005